One subsystem of ixeh674 (xw685813-arch/ecixeh674), a genome-scale metabolic model of an organism or community that the file does not name: 4 reactions and 3 genes.
The model file names no subsystems; reactions are grouped by the subsystem or pathway that their identifiers have in BiGG, VMH, KEGG or MetaCyc, so a group may be only a fragment of its pathway.

1. Butanoyl-CoA:(acceptor) 2,3-oxidoreductase, EC 1.3.1.44, 1.3.8.1
   NADH + H+ + Crotonyl-CoA => NAD + Butyryl-CoA  (cytosol)
   Genes: Ethha_0261
   Rhea 52575, 46962; KEGG R01171; MetaNetX MNXR95305

2. 6-Amino-2-oxohexanoate cyclation
   2-Oxo-6-aminocaproate => H2O + H+ + delta1-Piperideine-2-carboxylate  (cytosol)
   Rhea 31070; KEGG R04175; MetaNetX MNXR95853

3. 5-Aminopentanamide amidohydrolase, EC 3.5.1.30
   H2O + 5-Aminopentanamide => NH3 + 5-Aminopentanoate  (cytosol)
   Genes: Ethha_2331
   Rhea 15678, 15680; KEGG R02273; MetaNetX MNXR95868

4. L-lysine carboxy-lyase (cadaverine-forming), EC 4.1.1.18
   L-Lysine + H+ => CO2 + Cadaverine  (cytosol)
   Genes: Ethha_2173
   Rhea 22355, 22353; KEGG R00462; MetaNetX MNXR101256

Subsystem: Lysine degradation